A KEGG organism pathway
Organism: Escherichia coli O157:H7 TW14359 (EHEC) (Prokaryotes > Bacteria > Enterobacteria > Escherichia)
Derived from the reference map by orthology, which does not show that the pathway is active here.

Reaction sequence 1:
1) L-Glutamine => Carbamoyl phosphate. 2 ATP + L-Glutamine + HCO3- + H2O <=> 2 ADP + Orthophosphate + L-Glutamate + Carbamoyl phosphate (R00575, EC 6.3.5.5). Catalysed by carbamoyl-phosphate synthase large subunit: carB (ECSP_0035); carbamoyl-phosphate synthase small subunit: carA (ECSP_0034).
2) Carbamoyl phosphate => N-Carbamoyl-L-aspartate. Carbamoyl phosphate + L-Aspartate <=> Orthophosphate + N-Carbamoyl-L-aspartate (R01397, EC 2.1.3.2). Catalysed by aspartate carbamoyltransferase catalytic subunit: pyrB (ECSP_5347); aspartate carbamoyltransferase regulatory subunit: pyrI (ECSP_5346).
3) N-Carbamoyl-L-aspartate <=> (S)-Dihydroorotate. (S)-Dihydroorotate + H2O <=> N-Carbamoyl-L-aspartate (R01993, EC 3.5.2.3). Catalysed by dihydroorotase: pyrC (ECSP_1363).
4) (S)-Dihydroorotate <=> Orotate. (S)-Dihydroorotate + Quinone <=> Orotate + Hydroquinone (R01868, EC 1.3.5.2). Catalysed by dihydroorotate dehydrogenase: pyrD (ECSP_1051).
5) Orotate + 5-Phospho-alpha-D-ribose 1-diphosphate <=> Orotidine 5'-phosphate. Orotidine 5'-phosphate + Diphosphate <=> Orotate + 5-Phospho-alpha-D-ribose 1-diphosphate (R01870, EC 2.4.2.10). Catalysed by orotate phosphoribosyltransferase: pyrE (ECSP_4636).
6) Orotidine 5'-phosphate => UMP. Orotidine 5'-phosphate <=> UMP + CO2 (R00965, EC 4.1.1.23). Catalysed by orotidine-5'-phosphate decarboxylase: pyrF (ECSP_1801).

Reaction sequence 2:
1) UDP => dUDP. dUDP + Thioredoxin disulfide + H2O <=> Thioredoxin + UDP (R02018, EC 1.17.4.1). Catalysed by ribonucleoside-diphosphate reductase alpha chain: nrdA (ECSP_3107), nrdE (ECSP_3623); ribonucleoside-diphosphate reductase beta chain: nrdB (ECSP_3108), nrdF (ECSP_3624).
2) dUDP <=> dUTP. ATP + dUDP <=> ADP + dUTP (R02331, EC 2.7.4.6). Catalysed by nucleoside-diphosphate kinase: ndk (ECSP_3458).
3) dUTP => dUMP. dUTP + H2O <=> dUMP + Diphosphate (R02100, EC 3.6.1.23). Catalysed by dUTP diphosphatase: dut (ECSP_4634).
4) dUMP => dTMP. dUMP + 5,10-Methylenetetrahydrofolate <=> Dihydrofolate + dTMP (R02101, EC 2.1.1.45). Catalysed by thymidylate synthase: thyA (ECSP_3779).
5) dTMP => dTDP. ATP + dTMP <=> ADP + dTDP (R02094, EC 2.7.4.9). Catalysed by dTMP kinase: tmk (ECSP_1399).
6) dTDP <=> dTTP. ATP + dTDP <=> ADP + dTTP (R02093, EC 2.7.4.6). Catalysed by nucleoside-diphosphate kinase: ndk.

Reaction sequence 3:
1) UMP <=> UDP. ATP + UMP <=> ADP + UDP (R00158, EC 2.7.4.22). Catalysed by uridylate kinase: pyrH (ECSP_0170).
2) UDP <=> UTP. ATP + UDP <=> ADP + UTP (R00156, EC 2.7.4.6). Catalysed by nucleoside-diphosphate kinase: ndk.
3) UTP => CTP. ATP + UTP + Ammonia <=> ADP + Orthophosphate + CTP (R00571, EC 6.3.4.2). Catalysed by CTP synthase: pyrG (ECSP_3732). Alternatively: ATP + UTP + L-Glutamine + H2O <=> ADP + Orthophosphate + CTP + L-Glutamate (R00573, EC 6.3.4.2). Catalysed by CTP synthase: pyrG.
4) CTP <=> CDP. ATP + CDP <=> ADP + CTP (R00570, EC 2.7.4.6). Catalysed by nucleoside-diphosphate kinase: ndk.

Reaction sequence 4:
1) Uracil => (Z)-3-Ureidoacrylate peracid. Uracil + Reduced FMN + Oxygen <=> (Z)-3-Ureidoacrylate peracid + FMN (R09936, EC 1.14.99.46). Catalysed by pyrimidine oxygenase: ECSP_1181; flavin reductase: ECSP_1176.
2) (Z)-3-Ureidoacrylate peracid => (Z)-3-Peroxyaminoacrylate. (Z)-3-Ureidoacrylate peracid + H2O <=> (Z)-3-Peroxyaminoacrylate + Carbamate (R09947, EC 3.5.1.110). Catalysed by ureidoacrylate peracid hydrolase: ECSP_1180.
3) (Z)-3-Peroxyaminoacrylate <=> Aminoacrylate (R09982). Catalysed by aminoacrylate peracid reductase: ECSP_1179.
4) Aminoacrylate => 3-Oxopropanoate. Aminoacrylate + H2O <=> 3-Oxopropanoate + Ammonia (R09983, EC 3.5.1.-). Catalysed by aminoacrylate hydrolase: ECSP_1178.
5) 3-Oxopropanoate => 3-Hydroxypropanoate. 3-Hydroxypropanoate + NADP+ <=> 3-Oxopropanoate + NADPH + H+ (R09289, EC 1.1.1.-). Catalysed by 3-hydroxypropanoate dehydrogenase: ECSP_1177; 3-hydroxy acid dehydrogenase / malonic semialdehyde reductase: ydfG (ECSP_2026).

Reaction sequence 5:
1) ADP => dADP. dADP + Thioredoxin disulfide + H2O <=> Thioredoxin + ADP (R02017, EC 1.17.4.1). Catalysed by ribonucleoside-diphosphate reductase alpha chain: nrdA, nrdE; ribonucleoside-diphosphate reductase beta chain: nrdB, nrdF.
2) dADP => dATP. ATP + dADP <=> ADP + dATP (R01137, EC 2.7.4.6). Catalysed by nucleoside-diphosphate kinase: ndk.
3) New starting compound: GDP => dGDP. dGDP + Thioredoxin disulfide + H2O <=> GDP + Thioredoxin (R02019, EC 1.17.4.1). Catalysed by ribonucleoside-diphosphate reductase alpha chain: nrdA, nrdE; ribonucleoside-diphosphate reductase beta chain: nrdB, nrdF.
4) dGDP => dGTP. ATP + dGDP <=> ADP + dGTP (R01857, EC 2.7.4.6). Catalysed by nucleoside-diphosphate kinase: ndk.
5) New starting compound: CDP => dCDP. dCDP + Thioredoxin disulfide + H2O <=> Thioredoxin + CDP (R02024, EC 1.17.4.1). Catalysed by ribonucleoside-diphosphate reductase alpha chain: nrdA, nrdE; ribonucleoside-diphosphate reductase beta chain: nrdB, nrdF.
6) dCDP <=> dCTP. ATP + dCDP <=> ADP + dCTP (R02326, EC 2.7.4.6). Catalysed by nucleoside-diphosphate kinase: ndk.
7) New starting compound: UDP => dUDP. Reaction R02018 (nrdA, nrdE, nrdB, nrdF), as in step 1 of reaction sequence 2.
8) dUDP <=> dUTP. Reaction R02331 (ndk), as in step 2 of reaction sequence 2.

Reaction sequence 6 (genes listed for only part of it):
1) Uracil <=> 5,6-Dihydrouracil. 5,6-Dihydrouracil + NAD+ <=> Uracil + NADH + H+ (R00977, EC 1.3.1.1). Catalysed by dihydropyrimidine dehydrogenase (NAD+) subunit PreT: yeiT (ECSP_3024); dihydropyrimidine dehydrogenase (NAD+) subunit PreA: yeiA (ECSP_3025).
2) 5,6-Dihydrouracil <=> 3-Ureidopropionate. 5,6-Dihydrouracil + H2O <=> 3-Ureidopropionate (R02269, EC 3.5.2.2). Catalysed by dihydropyrimidinase: hyuA (ECSP_3843).
3) 3-Ureidopropionate => beta-Alanine. Reaction R00905. No gene is listed for this step.
4) New starting compound: Thymine <=> (R)-5,6-Dihydrothymine. (R)-5,6-Dihydrothymine + NAD+ <=> Thymine + NADH + H+ (R11026, EC 1.3.1.1). Catalysed by dihydropyrimidine dehydrogenase (NAD+) subunit PreT: yeiT; dihydropyrimidine dehydrogenase (NAD+) subunit PreA: yeiA.
5) (R)-5,6-Dihydrothymine <=> (R)-3-Ureidoisobutyrate. (R)-5,6-Dihydrothymine + H2O <=> (R)-3-Ureidoisobutyrate (R03055, EC 3.5.2.2). Catalysed by dihydropyrimidinase: hyuA.
6) (R)-3-Ureidoisobutyrate => (R)-3-Amino-2-methylpropanoate. Reaction R04666. No gene is listed for this step.

Further reactions:
Uracil => UMP. UMP + Diphosphate <=> Uracil + 5-Phospho-alpha-D-ribose 1-diphosphate (R00966, EC 2.4.2.9). Catalysed by uracil phosphoribosyltransferase: upp (ECSP_3437).
UMP => Uridine. UMP + H2O <=> Uridine + Orthophosphate (R00963, EC 3.1.3.5, 3.1.3.-). Catalysed by 5'-nucleotidase: nagD (ECSP_0722); 5'/3'-nucleotidase: surE (ECSP_3692); pyrimidine 5'-nucleotidase: yjjG (ECSP_5456); 5'-nucleotidase / UDP-sugar diphosphatase: ushA (ECSP_0547).
Uridine => UMP. ATP + Uridine <=> ADP + UMP (R00964, EC 2.7.1.48). Catalysed by uridine kinase: udk (ECSP_2823).
Uracil <=> Pseudouridine 5'-phosphate. Uracil + D-Ribose 5-phosphate <=> Pseudouridine 5'-phosphate + H2O (R01055, EC 4.2.1.70). Catalysed by pseudouridylate synthase: yeiN (ECSP_3043).
UMP => Uracil. UMP + H2O <=> Uracil + D-Ribose 5-phosphate (R12955, EC 3.2.2.10). Catalysed by pyrimidine/purine-5'-nucleotide nucleosidase: ygdH (ECSP_3747).
Uridine => UMP. UTP + Uridine <=> UDP + UMP (R00967). Catalysed by uridine kinase: udk.
Uridine => UMP. GTP + Uridine <=> GDP + UMP (R00968, EC 2.7.1.48). Catalysed by uridine kinase: udk.
Uridine => UMP. ITP + Uridine <=> IDP + UMP (R00970). Catalysed by uridine kinase: udk.
Uridine => Uracil. Uridine + H2O <=> Uracil + D-Ribose (R01080, EC 3.2.2.8). Catalysed by pyrimidine-specific ribonucleoside hydrolase: rihA (ECSP_0703); ribosylpyrimidine nucleosidase: rihB (ECSP_3040); non-specific riboncleoside hydrolase: rihC (ECSP_0031).
Uridine <=> Uracil. Uridine + Orthophosphate <=> Uracil + alpha-D-Ribose 1-phosphate (R01876, EC 2.4.2.2, 2.4.2.3). Catalysed by uridine phosphorylase: udp (ECSP_4886); purine/pyrimidine-nucleoside phosphorylase: yaiE (ECSP_0453).
Uridine => UMP. dGTP + Uridine <=> dGDP + UMP (R01880). Catalysed by uridine kinase: udk.
Uridine => UMP. dTTP + Uridine <=> dTDP + UMP (R02097). Catalysed by uridine kinase: udk.
Uridine => UMP. dCTP + Uridine <=> dCDP + UMP (R02327). Catalysed by uridine kinase: udk.
Uridine => UMP. dUTP + Uridine <=> dUDP + UMP (R02332). Catalysed by uridine kinase: udk.
dUMP => dUDP. ATP + dUMP <=> ADP + dUDP (R02098, EC 2.7.4.9). Catalysed by dTMP kinase: tmk.
dUMP => Deoxyuridine. dUMP + H2O <=> Deoxyuridine + Orthophosphate (R02102, EC 3.1.3.5, 3.1.3.89, 3.1.3.-). Catalysed by 5'-nucleotidase: nagD; 5'/3'-nucleotidase: surE; 5'-nucleotidase: ECSP_5134; 5'-deoxynucleotidase: yfbR (ECSP_3165); pyrimidine 5'-nucleotidase: yjjG; 5'-nucleotidase / UDP-sugar diphosphatase: ushA.
Deoxyuridine => dUMP. ATP + Deoxyuridine <=> ADP + dUMP (R02099, EC 2.7.1.21). Catalysed by thymidine kinase: tdk (ECSP_1630).
Deoxyuridine <=> Uracil. Deoxyuridine + Orthophosphate <=> Uracil + 2-Deoxy-D-ribose 1-phosphate (R02484, EC 2.4.2.3, 2.4.2.4). Catalysed by uridine phosphorylase: udp; thymidine phosphorylase: deoA (ECSP_5465).
dTMP => Thymidine. dTMP + H2O <=> Thymidine + Orthophosphate (R01569, EC 3.1.3.5, 3.1.3.89, 3.1.3.-). Catalysed by 5'-nucleotidase: nagD; 5'/3'-nucleotidase: surE; 5'-nucleotidase: ECSP_5134; 5'-deoxynucleotidase: yfbR; pyrimidine 5'-nucleotidase: yjjG; 5'-nucleotidase / UDP-sugar diphosphatase: ushA.
Thymidine => dTMP. ATP + Thymidine <=> ADP + dTMP (R01567, EC 2.7.1.21). Catalysed by thymidine kinase: tdk.
dTMP => Thymine. dTMP + H2O <=> Thymine + 2-Deoxy-D-ribose 1-phosphate (R12956, EC 3.2.2.10). Catalysed by pyrimidine/purine-5'-nucleotide nucleosidase: ygdH.
Thymidine <=> Thymine + 2-Deoxy-D-ribose 1-phosphate. Thymidine + Orthophosphate <=> Thymine + 2-Deoxy-D-ribose 1-phosphate (R01570, EC 2.4.2.2, 2.4.2.4). Catalysed by thymidine phosphorylase: deoA; purine/pyrimidine-nucleoside phosphorylase: yaiE.
dTTP => dTMP. dTTP + H2O <=> dTMP + Diphosphate (R11323, EC 3.6.1.9, 3.6.1.-). Catalysed by nucleoside triphosphate diphosphatase: mazG (ECSP_3733); nucleoside triphosphate pyrophosphatase: yhdE (ECSP_4216).
Ureidoacrylate => Aminoacrylate + Carbamate. Ureidoacrylate + H2O <=> Aminoacrylate + Carbamate (R09980, EC 3.5.1.110). Catalysed by ureidoacrylate peracid hydrolase: ECSP_1180.
UTP => UMP. UTP + H2O <=> UMP + Diphosphate (R00662, EC 3.6.1.9, 3.6.1.-). Catalysed by nucleoside triphosphate diphosphatase: mazG; nucleoside triphosphate pyrophosphatase: yhdE; UTP pyrophosphatase: ygjP (ECSP_4059).
UTP => dUTP. UTP + Formate <=> dUTP + CO2 + H2O (R11635, EC 1.1.98.6). Catalysed by ribonucleoside-triphosphate reductase (formate): nrdD (ECSP_5339).
CTP => CMP. CTP + H2O <=> CMP + Diphosphate (R00515, EC 3.6.1.65, 3.6.1.9, 3.6.1.-). Catalysed by nucleoside triphosphate diphosphatase: mazG; nucleoside triphosphate pyrophosphatase: yhdE; (d)CTP diphosphatase: nudG (ECSP_2327).
CMP => Cytosine. CMP + H2O <=> Cytosine + D-Ribose 5-phosphate (R00510, EC 3.2.2.10). Catalysed by pyrimidine/purine-5'-nucleotide nucleosidase: ygdH.
Cytosine => Uracil. Cytosine + H2O <=> Uracil + Ammonia (R00974, EC 3.5.4.1). Catalysed by cytosine/creatinine deaminase: codA (ECSP_0399).
Cytosine <=> Cytidine. Cytidine + Orthophosphate <=> Cytosine + alpha-D-Ribose 1-phosphate (R02296, EC 2.4.2.2). Catalysed by purine/pyrimidine-nucleoside phosphorylase: yaiE.
Cytidine => CMP. ATP + Cytidine <=> ADP + CMP (R00513, EC 2.7.1.48). Catalysed by uridine kinase: udk.
CMP => Cytidine. CMP + H2O <=> Cytidine + Orthophosphate (R00511, EC 3.1.3.5, 3.1.3.-). Catalysed by 5'-nucleotidase: nagD; 5'/3'-nucleotidase: surE; pyrimidine 5'-nucleotidase: yjjG; 5'-nucleotidase / UDP-sugar diphosphatase: ushA.
Cytidine => CMP. UTP + Cytidine <=> UDP + CMP (R00516). Catalysed by uridine kinase: udk.
CMP <=> CDP. ATP + CMP <=> ADP + CDP (R00512, EC 2.7.4.25). Catalysed by CMP/dCMP kinase: cmk (ECSP_1014).
dCTP => dCMP. dCTP + H2O <=> dCMP + Diphosphate (R01668, EC 3.6.1.65). Catalysed by (d)CTP diphosphatase: nudG.
dCMP => Deoxycytidine. dCMP + H2O <=> Deoxycytidine + Orthophosphate (R01664, EC 3.1.3.5, 3.1.3.89, 3.1.3.-). Catalysed by 5'-nucleotidase: nagD; 5'/3'-nucleotidase: surE; 5'-nucleotidase: ECSP_5134; 5'-deoxynucleotidase: yfbR; pyrimidine 5'-nucleotidase: yjjG; 5'-nucleotidase / UDP-sugar diphosphatase: ushA.
dCMP <=> dCDP. ATP + dCMP <=> ADP + dCDP (R01665, EC 2.7.4.25). Catalysed by CMP/dCMP kinase: cmk.
2'-Deoxy-5-hydroxymethylcytidine-5'-diphosphate => 2'-Deoxy-5-hydroxymethylcytidine-5'-triphosphate. 2'-Deoxy-5-hydroxymethylcytidine-5'-diphosphate + ATP <=> 2'-Deoxy-5-hydroxymethylcytidine-5'-triphosphate + ADP (R00139, EC 2.7.4.6). Catalysed by nucleoside-diphosphate kinase: ndk.
Deoxycytidine => Deoxyuridine. Deoxycytidine + H2O <=> Deoxyuridine + Ammonia (R02485, EC 3.5.4.5). Catalysed by cytidine deaminase: cdd (ECSP_3021).
dCTP => dUTP. dCTP + H2O <=> dUTP + Ammonia (R02325, EC 3.5.4.13). Catalysed by dCTP deaminase: dcd (ECSP_2822).
Cytidine => CMP. GTP + Cytidine <=> GDP + CMP (R00517, EC 2.7.1.48). Catalysed by uridine kinase: udk.
Cytidine => CMP. dATP + Cytidine <=> dADP + CMP (R01548). Catalysed by uridine kinase: udk.
Cytidine => Uridine. Cytidine + H2O <=> Uridine + Ammonia (R01878, EC 3.5.4.5). Catalysed by cytidine deaminase: cdd.
Cytidine => CMP. dGTP + Cytidine <=> dGDP + CMP (R02091). Catalysed by uridine kinase: udk.
Cytidine => Cytosine. Cytidine + H2O <=> Cytosine + D-Ribose (R02137, EC 3.2.2.8). Catalysed by pyrimidine-specific ribonucleoside hydrolase: rihA; ribosylpyrimidine nucleosidase: rihB; non-specific riboncleoside hydrolase: rihC.
Cytidine => CMP. dCTP + Cytidine <=> dCDP + CMP (R02371). Catalysed by uridine kinase: udk.
Cytidine => CMP. dUTP + Cytidine <=> dUDP + CMP (R02372). Catalysed by uridine kinase: udk.
CTP => dCTP. CTP + Formate <=> dCTP + CO2 + H2O (R11636, EC 1.1.98.6). Catalysed by ribonucleoside-triphosphate reductase (formate): nrdD.
5-Methylcytosine => Thymine. 5-Methylcytosine + H2O <=> Thymine + Ammonia (R01411, EC 3.5.4.1). Catalysed by cytosine/creatinine deaminase: codA.
Pseudouridine => Pseudouridine 5'-phosphate. ATP + Pseudouridine <=> ADP + Pseudouridine 5'-phosphate (R03315, EC 2.7.1.83). Catalysed by pseudouridine kinase: yeiC (ECSP_3044).
2',3'-Cyclic UMP => 3'-UMP. 2',3'-Cyclic UMP + H2O <=> 3'-UMP (R03538, EC 3.1.4.16). Catalysed by 2',3'-cyclic-nucleotide 2'-phosphodiesterase / 3'-nucleotidase: cpdB (ECSP_5315).
3'-UMP => Uridine. 3'-UMP + H2O <=> Uridine + Orthophosphate (R01877, EC 3.1.3.6). Catalysed by 2',3'-cyclic-nucleotide 2'-phosphodiesterase / 3'-nucleotidase: cpdB; 5'/3'-nucleotidase: surE.
2',3'-Cyclic CMP => 3'-CMP. 2',3'-Cyclic CMP + H2O <=> 3'-CMP (R03929, EC 3.1.4.16). Catalysed by 2',3'-cyclic-nucleotide 2'-phosphodiesterase / 3'-nucleotidase: cpdB.
3'-CMP => Cytidine. 3'-CMP + H2O <=> Cytidine + Orthophosphate (R02370, EC 3.1.3.6). Catalysed by 2',3'-cyclic-nucleotide 2'-phosphodiesterase / 3'-nucleotidase: cpdB; 5'/3'-nucleotidase: surE.

This pathway is Pyrimidine metabolism - Escherichia coli O157:H7 TW14359 (EHEC).
KEGG pathway etw00240
Class: Metabolism > Nucleotide metabolism

Modules complete in this genome:
De novo pyrimidine biosynthesis, glutamine (+ PRPP) => UMP (M00051)
Pyrimidine ribonucleotide biosynthesis, UMP => UDP/UTP,CDP/CTP (M00052)
Deoxyribonucleotide biosynthesis, ADP/GDP/CDP/UDP => dATP/dGTP/dCTP/dUTP (M00053)
Pyrimidine deoxyribonucleotide biosynthesis, UDP => dTTP (M00938)
Pyrimidine degradation, uracil => 3-hydroxypropanoate (M00939)
